Methane metabolism in Ligilactobacillus agilis
Subsystem of Lactobacillus agilis strain Marseille (Tjmoutinho/Lactobacillus), a genome-scale metabolic model of Ligilactobacillus agilis. It holds 3 reactions and 6 genes.
The model file names no subsystems; reactions are grouped by the subsystem or pathway that their identifiers have in BiGG, VMH, KEGG or MetaCyc, so a group may be only a fragment of its pathway.

- ATP + D-fructose-6-phosphate <=> ADP + H+ + D-fructose-1,6-bisphosphate in the cytosol. ATP:D-fructose-6-phosphate 1-phosphotransferase (EC 2.7.1.11), encoded by 1601_._5_._peg_._1761 or (1601_._5_._peg_._1352 or 1601_._5_._peg_._779).
- H2O + D-fructose-1,6-bisphosphate => Phosphate + D-fructose-6-phosphate in the cytosol. D-Fructose-1,6-bisphosphate 1-phosphohydrolase (EC 3.1.3.11), encoded by 1601_._5_._peg_._896 or 1601_._5_._peg_._1803.
- D-fructose-1,6-bisphosphate <=> Glycerone-phosphate + Glyceraldehyde3-phosphate in the cytosol. D-fructose-1,6-bisphosphate D-glyceraldehyde-3-phosphate-lyase (glycerone-phosphate-forming) (EC 4.1.2.13), encoded by 1601_._5_._peg_._180.